A KEGG organism pathway
Organism: Mycobacterium tuberculosis Haarlem (Prokaryotes > Bacteria > Actinomycetota > Mycobacterium)
The steps and any description are KEGG's general ones. This genome's genes are matched to them by orthology.

Genes
TBHG_02385: ribonuclease E Rne [K08300; EC 3.1.26.12]
TBHG_01007: enolase Eno [K01689; EC 4.2.1.11]
TBHG_02715: polyribonucleotide nucleotidyltransferase GpsI [K00962; EC 2.7.7.8]
TBHG_01237: cold shock DeaD-box protein A DeaD [K05592; EC 5.6.2.7]
TBHG_01282: transcription termination factor Rho [K03628]
TBHG_02684: hypothetical protein [K12574; EC 3.1.-.-]
TBHG_00345: chaperone DnaK [K04043]
TBHG_00436: chaperonin 2 GroEL2 [K04077; EC 5.6.1.7]
TBHG_03354: chaperonin 1 GroEL1 [K04077; EC 5.6.1.7]
TBHG_02914: polyphosphate kinase PPK [K00937; EC 2.7.4.1]
TBHG_03168: polyphosphate kinase Ppk2 [K22468; EC 2.7.4.34]
TBHG_03845: poly(A) polymerase PcnA [K00970; EC 2.7.7.19]

This pathway is RNA degradation - Mycobacterium tuberculosis Haarlem.
KEGG pathway mtul03018
Class: Genetic Information Processing > Folding, sorting and degradation
